Metabolite Repair in an organism or community that the file does not name
Subsystem of SRR9220797.asm1 (Gibbons-Lab/2021_microbiome_course_data), a genome-scale metabolic model of an organism or community that the file does not name. It holds 8 reactions and 2 genes.
The model file names no subsystems; reactions are grouped by the subsystem or pathway that their identifiers have in BiGG, VMH, KEGG or MetaCyc, so a group may be only a fragment of its pathway.

- H2O + Nicotinamide adenine dinucleotide - reduced -> (R)-NADHX in the cytosol. NADH hydratase, encoded by k141_20_112 (can also be spontaneous).
- Adenosine 5'-(3-{5-[(2S)-5-carbamoyl-2-hydroxy-3,4-dihydropyridin-1-yl]-5-deoxy-?-D-ribofuranosyl} dihydrogen diphosphate) <-> (R)-NADHX in the cytosol. NADHX epimerase, encoded by k141_21_187.
- H2O + Nicotinamide adenine dinucleotide - reduced -> Adenosine 5'-(3-{5-[(2S)-5-carbamoyl-2-hydroxy-3,4-dihydropyridin-1-yl]-5-deoxy-?-D-ribofuranosyl} dihydrogen diphosphate) in the cytosol. NADH hydratase, encoded by k141_20_112 (can also be spontaneous).
- ADP + Adenosine 5'-(3-{5-[(2S)-5-carbamoyl-2-hydroxy-3,4-dihydropyridin-1-yl]-5-deoxy-?-D-ribofuranosyl} dihydrogen diphosphate) -> AMP + H+ + Nicotinamide adenine dinucleotide - reduced + Phosphate in the cytosol. NADHX dehydratase, encoded by k141_21_187.
- H2O + Nicotinamide adenine dinucleotide phosphate - reduced -> (R)-NADPHX in the cytosol. NADPH hydratase, encoded by k141_20_112 (can also be spontaneous).
- (R)-NADPHX <-> (S)-NADPHX in the cytosol. NADPHX epimerase, encoded by k141_21_187.
- ADP + (S)-NADPHX -> AMP + H+ + Nicotinamide adenine dinucleotide phosphate - reduced + Phosphate in the cytosol. NADPHX dehydratase, encoded by k141_21_187.
- H2O + Nicotinamide adenine dinucleotide phosphate - reduced -> (S)-NADPHX in the cytosol. NADPH hydratase, encoded by k141_20_112 (can also be spontaneous).